MODELRICHARDS 2016 (fcentler/microbialSim): Methanogenesis
Organism: an organism or community that the file does not name
14 reactions and 100 genes.

- Oxidizedferredoxin [cytosol] + 2 Na+ [extracellular] + H2 [cytosol] <=> 2 H+ [cytosol] + Reducedferredoxin [cytosol] + 2 Na+ [cytosol]. Eha/Ehb, encoded by (MMP1448 and MMP1449 and MMP1450 and MMP1451 and MMP1452 and MMP1453 and MMP1454 and MMP1455 and MMP1456 and MMP1457 and MMP1458 and MMP1459 and MMP1460 and MMP1461 and MMP1462 and MMP1463 and MMP1464 and MMP1465 and MMP1466 and MMP1467) or (MMP1621 and MMP1622 and MMP1623 and MMP1624 and MMP1625 and MMP1626 and MMP1627 and MMP1628 and MMP1629 and MMP1073 and MMP1074 and MMP1469 and MMP0400 and MMP1153).
- H2O + Oxidizedferredoxin + Formylmethanofuran <=> H+ + CO2 + Reducedferredoxin + Methanofuran in the cytosol. Formylmethanofuran:(NAD) oxidoreductase (EC 1.2.99.5), encoded by (MMP1244 and MMP1245 and MMP1246 and MMP1247 and MMP1248 and (MMP1249 or MMP0070)) or (MMP0508 and MMP0509 and MMP0510 and (MMP0511 or MMP0512)).
- Methanofuran + 5-Formyl-H4MPT <=> H+ + H4MPT + Formylmethanofuran in the cytosol. Formylmethanofuran:5,6,7,8-tetrahydromethanopterin (EC 2.3.1.101), encoded by MMP1609.
- 5-Methyl-H4MPT [cytosol] + CoM [cytosol] + 2 Na+ [cytosol] <=> Methyl CoM [cytosol] + H4MPT [cytosol] + 2 Na+ [extracellular]. 5-Methyl-5,6,7,8-tetrahydromethanopterin:2-mercaptoethanesulfonate (EC 2.1.1.86), encoded by MMP1560 and MMP1561 and MMP1562 and MMP1563 and MMP1564 and MMP1565 and MMP1566 and MMP1567.
- Methyl CoM + HTP <=> CoM-S-S-CoB + Methane in the cytosol. 2-(Methylthio)ethanesulfonate:N-(7-thioheptanoyl)-3-O- (EC 2.8.4.1), encoded by MMP1555 and MMP1556 and MMP1557 and MMP1558 and MMP1559.
- Oxidizedferredoxin + CoM-S-S-CoB + 2 H2 <=> 2 H+ + Reducedferredoxin + CoM + HTP in the cytosol. HdrABC, encoded by ((MMP0825 and MMP0821 and MMP0822 and MMP0823 and MMP0824) or (MMP1697 and MMP1692 and MMP1693 and MMP1694 and MMP1695 and MMP1696)) and ((MMP1053 and MMP1054) or (MMP1155 and MMP1154)).
- 2 Formate + Oxidizedferredoxin + CoM-S-S-CoB <=> 2 CO2 + Reducedferredoxin + CoM + HTP in the cytosol. Formate-utilizing heterodisulfide reductase, encoded by ((MMP0825 or MMP1697) and ((MMP1053 and MMP1054) or (MMP1155 and MMP1154))) and ((MMP0138 and MMP0139) or (MMP1297 and MMP1298)) and (MMP1696 or MMP0821).
- H+ [cytosol] + Phosphate [cytosol] + ADP [cytosol] + 4 Na+ [extracellular] <=> H2O [cytosol] + ATP [cytosol] + 4 Na+ [cytosol]. ATP synthase:Sodium utilizing (EC 3.6.1.15, 3.6.1.3, 3.6.1.5), encoded by MMP1038 and MMP1039 and MMP1040 and MMP1041 and MMP1042 and MMP1043 and MMP1044 and MMP1045 and MMP1046.
- H2 + Coenzyme F420 <=> Reduced coenzyme F420 in the cytosol. Hydrogen:(acceptor) oxidoreductase (EC 1.12.98.1), encoded by (MMP1382 and MMP1383 and MMP1384 and MMP1385) or (MMP0817 and MMP0818 and MMP0819 and MMP0820).
- Reduced coenzyme F420 + 5,10-Methylenetetrahydromethanopterin <=> 5-Methyl-H4MPT + Coenzyme F420 in the cytosol. 5,10-Methylenetetrahydromethanopterin:coenzyme-F420 oxidoreductase (EC 1.5.99.11), encoded by MMP0058.
- H+ + Coenzyme F420 + 5,10-Methylenetetrahydromethanopterin <=> Reduced coenzyme F420 + 5,10-Methenyltetrahydromethanopterin in the cytosol. 5,10-Methylenetetrahydromethanopterin:coenzyme-F420 oxidoreductase (EC 1.5.99.9), encoded by MMP0372.
- H+ + Formate + Coenzyme F420 <=> CO2 + Reduced coenzyme F420 in the cytosol. Formate dehydrogenase, encoded by (MMP0138 and MMP0139) or (MMP1297 and MMP1298).
- H2O + 5,10-Methenyltetrahydromethanopterin <=> H+ + 5-Formyl-H4MPT in the cytosol. 5,10-Methenyltetrahydromethanopterin 10-hydrolase (decyclizing) (EC 3.5.4.27), encoded by MMP1191.
- H2 + 5,10-Methenyltetrahydromethanopterin <=> H+ + 5,10-Methylenetetrahydromethanopterin in the cytosol. Hydrogen:5,10-methenyltetrahydromethanopterin oxidoreductase (EC 1.12.98.2), encoded by MMP0127.

Genes: MMP1560, MMP1561, MMP1562, MMP1563, MMP1564, MMP1565, MMP1566, MMP1567, MMP1244, MMP1245, MMP1246, MMP1247, MMP1248, MMP1249, MMP0070, MMP0508, MMP0509, MMP0510, MMP0511, MMP0512, MMP1382, MMP1383, MMP1384, MMP1385, MMP0817, MMP0818, MMP0819, MMP0820, MMP0058, MMP1555, MMP1556, MMP1557, MMP1558, MMP1559, MMP1191, MMP0372, MMP1609, MMP0825, MMP0821, MMP0822, MMP0823, MMP0824, MMP1697, MMP1692, MMP1693, MMP1694, MMP1695, MMP1696, MMP1053, MMP1054, MMP1155, MMP1154, MMP1448, MMP1449, MMP1450, MMP1451, MMP1452, MMP1453, MMP1454, MMP1455, MMP1456, MMP1457, MMP1458, MMP1459, MMP1460, MMP1461, MMP1462, MMP1463, MMP1464, MMP1465, MMP1466, MMP1467, MMP1621, MMP1622, MMP1623, MMP1624, MMP1625, MMP1626, MMP1627, MMP1628, MMP1629, MMP1073, MMP1074, MMP1469, MMP0400, MMP1153, MMP0127, MMP1038, MMP1039, MMP1040, MMP1041, MMP1042, MMP1043, MMP1044, MMP1045, MMP1046, MMP0138, MMP0139, MMP1297, MMP1298